One subsystem of Model Exported from COBRA Toolbox (emilpaulitz/PCM), a genome-scale metabolic model of an organism or community that the file does not name: 10 reactions and 2 genes.

- alpha-Ketoglutarate, 2-Oxoglutarate + CoA + NAD+ + 0.447034 prot_standard → NADH + Succinyl-CoA + CO2, carbon dioxide in the chloroplast. 2-oxoglutarate:NAD+ 2-oxidoreductase (CoA-succinylating); (EC 1.2.1.105), no gene assigned. Evidence and GPR from Uniprot or BRENDA
- Pyruvate + CoA + NAD+ + 0.447034 prot_standard → NADH + [FA0705] CoA 2:0 [Acetyl coenzyme A] + CO2, carbon dioxide in the chloroplast. pyruvate:NAD+ 2-oxidoreductase (CoA-acetylating); (EC 1.2.1.104), no gene assigned. Imported from aragem model, gpr from Uniprot
- H2O, water + [FA0705] CoA 2:0 [Acetyl coenzyme A] + Oxaloacetate + 0.447034 prot_standard → H+, proton + Citrate + CoA in the chloroplast. acetyl-CoA:oxaloacetate C-acetyltransferase (thioester-hydrolysing) (EC 2.3.3.1, 2.3.3.3, 2.3.3.5, 2.3.3.16), no gene assigned.
- NADH + Oxaloacetate + H+, proton + 0.0021426 prot_G00735 → Malate + NAD+ in the chloroplast. (S)-malate:NAD+ oxidoreductase (reversible) (EC 1.1.1.37), encoded by ATTanz_1_3G43450.
- Malate + NAD+ + 0.447034 prot_standard → NADH + Pyruvate + CO2, carbon dioxide in the chloroplast. (S)-malate:NAD+ oxidoreductase (decarboxylating) (EC 1.1.1.38, 1.1.1.39), no gene assigned. Imported from aragem model, gpr from Uniprot
- Malate + NAD+ + 0.00206286 prot_G00735 → NADH + Oxaloacetate + H+, proton in the chloroplast. (S)-malate:NAD+ oxidoreductase (EC 1.1.1.37), encoded by ATTanz_1_3G43450.
- Malate + 0.447034 prot_standard → H2O, water + Fumarate in the chloroplast. (S)-malate hydro-lyase (fumarate-forming) (EC 4.2.1.2), no gene assigned. Imported from aragem model, gpr from Uniprot
- H2O, water + Fumarate + 0.447034 prot_standard → Malate in the chloroplast. (S)-malate hydro-lyase (fumarate-forming) (reversible) (EC 4.2.1.2), no gene assigned. Imported from aragem model, gpr from Uniprot
- H2O, water + cis-Aconitate + 4.82153 prot_G00540 → Citrate in the chloroplast. citrate hydro-lyase (cis-aconitate-forming) (reversible) (EC 4.2.1.3), encoded by ATTanz_1_2G13900.
- Citrate + 4.73056 prot_G00540 → H2O, water + cis-Aconitate in the chloroplast. citrate hydro-lyase (cis-aconitate-forming) (EC 4.2.1.3), encoded by ATTanz_1_2G13900.

Subsystem: MetaCyc:TCA cycle variation V (plant)